One subsystem of Coprococcus comes ATCC 27758 (cgj-tang/MAMBO_MCMC_run), a genome-scale metabolic model of Coprococcus comes ATCC 27758: 161 reactions and 17 genes (part 2 of 2).
The model file names no subsystems; reactions are grouped by the subsystem or pathway that their identifiers have in BiGG, VMH, KEGG or MetaCyc, so a group may be only a fragment of its pathway.

78. diacylglycerol kinase (n-C14:0), EC 2.7.1.107
   1,2-Diacyl-sn-glycerol (ditetradecanoyl, n-C14:0) + ATP => ADP + proton + 1,2-ditetradecanoyl-sn-glycerol 3-phosphate  (cytosol)
   Genes: 0000000.0.peg.450

79. diacylglycerol kinase (n-C14:1), EC 2.7.1.107
   1,2-Diacyl-sn-glycerol (ditetradec-7-enoyl, n-C14:1) + ATP => ADP + proton + 1,2-ditetradec-7-enoyl-sn-glycerol 3-phosphate  (cytosol)
   Genes: 0000000.0.peg.450

80. CDP-diacylglycerol synthetase (n-C14:1), EC 2.7.7.41
   CTP + proton + 1,2-ditetradec-7-enoyl-sn-glycerol 3-phosphate => CDP-1,2-ditetradec-7-enoylglycerol + Diphosphate  (cytosol)
   Genes: 0000000.0.peg.1753

81. Phosphatidylglycerol synthase (n-C14:1), EC 2.7.8.5
   CDP-1,2-ditetradec-7-enoylglycerol + Glycerol 3-phosphate => CMP + proton + Phosphatidylglycerophosphate (ditetradec-7-enoyl, n-C14:1)  (cytosol)
   Genes: 0000000.0.peg.3028

82. Phosphatidylserine syntase (n-C14:1), EC 2.7.8.8
   CDP-1,2-ditetradec-7-enoylglycerol + L-serine => CMP + proton + phosphatidylserine (ditetradec-7-enoyl, n-C14:1)  (cytosol)
   Genes: 0000000.0.peg.1884

83. Phosphatidylserine decarboxylase (n-C14:1), EC 4.1.1.65
   proton + phosphatidylserine (ditetradec-7-enoyl, n-C14:1) => carbon dioxide + phosphatidylethanolamine (ditetradec-7-enoyl, n-C14:1)  (cytosol)
   Genes: 0000000.0.peg.1885

84. diacylglycerol kinase (n-C16:0), EC 2.7.1.107
   1,2-Diacyl-sn-glycerol (dihexadecanoyl, n-C16:0) + ATP => ADP + proton + 1,2-dihexadecanoyl-sn-glycerol 3-phosphate  (cytosol)
   Genes: 0000000.0.peg.450

85. diacylglycerol kinase (n-C16:1), EC 2.7.1.107
   1,2-Diacyl-sn-glycerol (dihexadec-9-enoyl, n-C16:1) + ATP => ADP + proton + 1,2-dihexadec-9-enoyl-sn-glycerol 3-phosphate  (cytosol)
   Genes: 0000000.0.peg.450

86. CDP-diacylglycerol synthetase (n-C16:1), EC 2.7.7.41
   CTP + proton + 1,2-dihexadec-9-enoyl-sn-glycerol 3-phosphate => CDP-1,2-dihexadec-9-enoylglycerol + Diphosphate  (cytosol)
   Genes: 0000000.0.peg.1753

87. Phosphatidylglycerol synthase (n-C16:1), EC 2.7.8.5
   CDP-1,2-dihexadec-9-enoylglycerol + Glycerol 3-phosphate => CMP + proton + Phosphatidylglycerophosphate (dihexadec-9-enoyl, n-C16:1)  (cytosol)
   Genes: 0000000.0.peg.3028

88. Phosphatidylserine syntase (n-C16:1), EC 2.7.8.8
   CDP-1,2-dihexadec-9-enoylglycerol + L-serine => CMP + proton + phosphatidylserine (dihexadec-9-enoyl, n-C16:1)  (cytosol)
   Genes: 0000000.0.peg.1884

89. Phosphatidylserine decarboxylase (n-C16:1), EC 4.1.1.65
   proton + phosphatidylserine (dihexadec-9-enoyl, n-C16:1) => carbon dioxide + phosphatidylethanolamine (dihexadec-9enoyl, n-C16:1)  (cytosol)
   Genes: 0000000.0.peg.1885

90. diacylglycerol kinase (n-C18:0), EC 2.7.1.107
   1,2-Diacyl-sn-glycerol (dioctadecanoyl, n-C18:0) + ATP => ADP + proton + 1,2-dioctadecanoyl-sn-glycerol 3-phosphate  (cytosol)
   Genes: 0000000.0.peg.450

91. diacylglycerol kinase (n-C18:1), EC 2.7.1.107
   1,2-Diacyl-sn-glycerol (dioctadec-11-enoyl, n-C18:1) + ATP => ADP + proton + 1,2-dioctadec-11-enoyl-sn-glycerol 3-phosphate  (cytosol)
   Genes: 0000000.0.peg.450

92. CDP-diacylglycerol synthetase (n-C18:1), EC 2.7.7.41
   CTP + proton + 1,2-dioctadec-11-enoyl-sn-glycerol 3-phosphate => CDP-1,2-dioctadec-11-enoylglycerol + Diphosphate  (cytosol)
   Genes: 0000000.0.peg.1753

93. Phosphatidylglycerol synthase (n-C18:1), EC 2.7.8.5
   CDP-1,2-dioctadec-11-enoylglycerol + Glycerol 3-phosphate => CMP + proton + Phosphatidylglycerophosphate (dioctadec-11-enoyl, n-C18:1)  (cytosol)
   Genes: 0000000.0.peg.3028

94. Phosphatidylserine syntase (n-C18:1), EC 2.7.8.8
   CDP-1,2-dioctadec-11-enoylglycerol + L-serine => CMP + proton + phosphatidylserine (dioctadec-11-enoyl, n-C18:1)  (cytosol)
   Genes: 0000000.0.peg.1884

95. Phosphatidylserine decarboxylase (n-C18:1), EC 4.1.1.65
   proton + phosphatidylserine (dioctadec-11-enoyl, n-C18:1) => carbon dioxide + phosphatidylethanolamine (dioctadec-11-enoyl, n-C18:1)  (cytosol)
   Genes: 0000000.0.peg.1885

96. Glycerophosphodiester phosphodiesterase (Glycerophosphocholine), EC 3.1.4.46
   sn-Glycero-3-phosphocholine + Water => Choline + Glycerol 3-phosphate + proton  (cytosol)
   Genes: 0000000.0.peg.2334 or 0000000.0.peg.915

97. glycerol-3-phosphate acyltransferase (C12:0), EC 2.3.1.15
   Dodecanoyl-ACP (n-C12:0ACP) + Glycerol 3-phosphate => 1-acyl-sn-glycerol 3-phosphate(2-) + acyl carrier protein  (cytosol)
   Genes: 0000000.0.peg.1682 and 0000000.0.peg.1683 and 0000000.0.peg.2937

98. 1-tetradecanoyl-sn-glycerol 3-phosphate O-acyltransferase (n-C12:0), EC 2.3.1.51
   1-acyl-sn-glycerol 3-phosphate(2-) + Dodecanoyl-ACP (n-C12:0ACP) => acyl carrier protein + 1,2-didodecanoyl-sn-glycerol 3-phosphate  (cytosol)
   Genes: 0000000.0.peg.1333 or 0000000.0.peg.239

99. Lysophospholipase L1 (2-acylglycerophosphotidate, n-C12:0), EC 3.1.1.5
   1-acyl-sn-glycerol 3-phosphate(2-) + Water => laurate + Glycerol 3-phosphate + proton  (cytosol)
   Genes: 0000000.0.peg.2053

100. glycerol-3-phosphate acyltransferase (C14:0), EC 2.3.1.15
   Glycerol 3-phosphate + Myristoyl-ACP (n-C14:0ACP) => 1-tetradecanoyl-sn-glycerol 3-phosphate + acyl carrier protein  (cytosol)
   Genes: 0000000.0.peg.1682 and 0000000.0.peg.1683 and 0000000.0.peg.2937

101. 1-tetradecanoyl-sn-glycerol 3-phosphate O-acyltransferase (n-C14:0), EC 2.3.1.51
   1-tetradecanoyl-sn-glycerol 3-phosphate + Myristoyl-ACP (n-C14:0ACP) => acyl carrier protein + 1,2-ditetradecanoyl-sn-glycerol 3-phosphate  (cytosol)
   Genes: 0000000.0.peg.1333 or 0000000.0.peg.239

102. Lysophospholipase L1 (2-acylglycerophosphotidate, n-C14:0), EC 3.1.1.5
   1-tetradecanoyl-sn-glycerol 3-phosphate + Water => Glycerol 3-phosphate + proton + tetradecanoate (n-C14:0)  (cytosol)
   Genes: 0000000.0.peg.2053

103. glycerol-3-phosphate acyltransferase (C14:1), EC 2.3.1.15
   Glycerol 3-phosphate + cis-tetradec-7-enoyl-[acyl-carrier protein] (n-C14:1) => 1-tetradec-7-enoyl-sn-glycerol 3-phosphate + acyl carrier protein  (cytosol)
   Genes: 0000000.0.peg.1682 and 0000000.0.peg.1683 and 0000000.0.peg.2937

104. 1-tetradec-7-enoyl-sn-glycerol 3-phosphate O-acyltransferase (n-C14:1), EC 2.3.1.51
   1-tetradec-7-enoyl-sn-glycerol 3-phosphate + cis-tetradec-7-enoyl-[acyl-carrier protein] (n-C14:1) => acyl carrier protein + 1,2-ditetradec-7-enoyl-sn-glycerol 3-phosphate  (cytosol)
   Genes: 0000000.0.peg.1333 or 0000000.0.peg.239

105. Lysophospholipase L1 (2-acylglycerophosphotidate, n-C14:1), EC 3.1.1.5
   1-tetradec-7-enoyl-sn-glycerol 3-phosphate + Water => Glycerol 3-phosphate + proton + tetradecenoate (n-C14:1)  (cytosol)
   Genes: 0000000.0.peg.2053

106. glycerol-3-phosphate acyltransferase (C16:0), EC 2.3.1.15
   Glycerol 3-phosphate + Palmitoyl-ACP (n-C16:0ACP) => 1-hexadecanoyl-sn-glycerol 3-phosphate + acyl carrier protein  (cytosol)
   Genes: 0000000.0.peg.1682 and 0000000.0.peg.1683 and 0000000.0.peg.2937

107. 1-hexadecanoyl-sn-glycerol 3-phosphate O-acyltransferase (n-C16:0), EC 2.3.1.51
   1-hexadecanoyl-sn-glycerol 3-phosphate + Palmitoyl-ACP (n-C16:0ACP) => acyl carrier protein + 1,2-dihexadecanoyl-sn-glycerol 3-phosphate  (cytosol)
   Genes: 0000000.0.peg.1333 or 0000000.0.peg.239

108. Lysophospholipase L1 (2-acylglycerophosphotidate, n-C16:0), EC 3.1.1.5
   1-hexadecanoyl-sn-glycerol 3-phosphate + Water => Glycerol 3-phosphate + proton + Hexadecanoate (n-C16:0)  (cytosol)
   Genes: 0000000.0.peg.2053

109. glycerol-3-phosphate acyltransferase (C16:1), EC 2.3.1.15
   Glycerol 3-phosphate + cis-hexadec-9-enoyl-[acyl-carrier protein] (n-C16:1) => 1-hexadec-9-enoyl-sn-glycerol 3-phosphate + acyl carrier protein  (cytosol)
   Genes: 0000000.0.peg.1682 and 0000000.0.peg.1683 and 0000000.0.peg.2937

110. 1-hexadec-7-enoyl-sn-glycerol 3-phosphate O-acyltransferase (n-C16:1), EC 2.3.1.51
   1-hexadec-9-enoyl-sn-glycerol 3-phosphate + cis-hexadec-9-enoyl-[acyl-carrier protein] (n-C16:1) => acyl carrier protein + 1,2-dihexadec-9-enoyl-sn-glycerol 3-phosphate  (cytosol)
   Genes: 0000000.0.peg.1333 or 0000000.0.peg.239

111. Lysophospholipase L1 (2-acylglycerophosphotidate, n-C16:1), EC 3.1.1.5
   1-hexadec-9-enoyl-sn-glycerol 3-phosphate + Water => Glycerol 3-phosphate + proton + Hexadecenoate (n-C16:1)  (cytosol)
   Genes: 0000000.0.peg.2053

112. glycerol-3-phosphate acyltransferase (C18:0), EC 2.3.1.15
   Glycerol 3-phosphate + Octadecanoyl-ACP (n-C18:0ACP) => 1-octadecanoyl-sn-glycerol 3-phosphate + acyl carrier protein  (cytosol)
   Genes: 0000000.0.peg.1682 and 0000000.0.peg.1683 and 0000000.0.peg.2937

113. 1-octadecanoyl-sn-glycerol 3-phosphate O-acyltransferase (n-C18:0), EC 2.3.1.51
   1-octadecanoyl-sn-glycerol 3-phosphate + Octadecanoyl-ACP (n-C18:0ACP) => acyl carrier protein + 1,2-dioctadecanoyl-sn-glycerol 3-phosphate  (cytosol)
   Genes: 0000000.0.peg.1333 or 0000000.0.peg.239

114. Lysophospholipase L1 (2-acylglycerophosphotidate, n-C18:0), EC 3.1.1.5
   1-octadecanoyl-sn-glycerol 3-phosphate + Water => Glycerol 3-phosphate + proton + octadecanoate (n-C18:0)  (cytosol)
   Genes: 0000000.0.peg.2053

115. glycerol-3-phosphate acyltransferase (C18:1), EC 2.3.1.15
   Glycerol 3-phosphate + cis-octadec-11-enoyl-[acyl-carrier protein] (n-C18:1) => 1-octadec-11-enoyl-sn-glycerol 3-phosphate + acyl carrier protein  (cytosol)
   Genes: 0000000.0.peg.1682 and 0000000.0.peg.1683 and 0000000.0.peg.2937

116. 1-octadec-7-enoyl-sn-glycerol 3-phosphate O-acyltransferase (n-C18:1), EC 2.3.1.51
   1-octadec-11-enoyl-sn-glycerol 3-phosphate + cis-octadec-11-enoyl-[acyl-carrier protein] (n-C18:1) => acyl carrier protein + 1,2-dioctadec-11-enoyl-sn-glycerol 3-phosphate  (cytosol)
   Genes: 0000000.0.peg.1333 or 0000000.0.peg.239

117. Lysophospholipase L1 (2-acylglycerophosphotidate, n-C18:1), EC 3.1.1.5
   1-octadec-11-enoyl-sn-glycerol 3-phosphate + Water => Glycerol 3-phosphate + proton + octadecenoate (n-C18:1)  (cytosol)
   Genes: 0000000.0.peg.2053

118. glycerol-3-phosphate dehydrogenase (NAD), EC 1.1.1.94
   Glycerol 3-phosphate + Nicotinamide adenine dinucleotide <=> Dihydroxyacetone phosphate + proton + Nicotinamide adenine dinucleotide - reduced  (cytosol)
   Genes: 0000000.0.peg.2938

119. anteisoheptadecanoyl-Diacylglycerol kinase, EC 2.7.1.107
   1,2-Dianteisoheptadecanoyl-sn-glycerol + ATP => ADP + proton + 1,2-dianteisoheptadecanoyl-sn-glycerol 3-phosphate (14-methyl-hexadecanoyl, anteiso-C17)  (cytosol)
   Genes: 0000000.0.peg.450

120. anteisopentadecanoyl-Diacylglycerol kinase, EC 2.7.1.107
   1,2-Dianteisopentadecanoyl-sn-glycerol + ATP => ADP + proton + 1,2-dianteisopentadecanoyl-sn-glycerol 3-phosphate (12-methyl-tetradecanoyl, anteiso-C15)  (cytosol)
   Genes: 0000000.0.peg.450

121. isoheptadecanoyl-Diacylglycerol kinase, EC 2.7.1.107
   1,2-Diisoheptadecanoyl-sn-glycerol + ATP => ADP + proton + 1,2-diisoheptadecanoyl-sn-glycerol 3-phosphate (15-methyl-hexadecanoyl, iso-C17)  (cytosol)
   Genes: 0000000.0.peg.450

122. isohexadecanoyl-Diacylglycerol kinase, EC 2.7.1.107
   1,2-Diisohexadecanoyl-sn-glycerol + ATP => ADP + proton + 1,2-diisohexadecanoyl-sn-glycerol 3-phosphate (14-methyl-pentadecanoyl, iso-C16)  (cytosol)
   Genes: 0000000.0.peg.450

123. isopentadecanoyl-Diacylglycerol kinase, EC 2.7.1.107
   1,2-Diisopentadecanoyl-sn-glycerol + ATP => ADP + proton + 1,2-diisopentadecanoyl-sn-glycerol 3-phosphate (13-methyl-tetradecanoyl, iso-C15)  (cytosol)
   Genes: 0000000.0.peg.450

124. isotetradecanoyl-Diacylglycerol kinase, EC 2.7.1.107
   1,2-Diisotetradecanoyl-sn-glycerol + ATP => ADP + proton + 1,2-diisotetradecanoyl-sn-glycerol 3-phosphate (12-methyl-tridecanoyl, iso-C14)  (cytosol)
   Genes: 0000000.0.peg.450

125. Lysophospholipase L1 (2-acylglycerophosphoethanolamine, n-C12:0), EC 3.1.1.5
   1-Acyl-sn-glycero-3-phosphoethanolamine (n-C12:0) + Water => laurate + sn-Glycero-3-phosphoethanolamine + proton  (cytosol)
   Genes: 0000000.0.peg.2053

126. Glycerophosphodiester phosphodiesterase (Glycerophosphoethanolamine), EC 3.1.4.46
   sn-Glycero-3-phosphoethanolamine + Water => etha + Glycerol 3-phosphate + proton  (cytosol)
   Genes: 0000000.0.peg.2334 or 0000000.0.peg.915

127. Lysophospholipase L1 (2-acylglycerophosphoethanolamine, n-C14:0), EC 3.1.1.5
   1-Acyl-sn-glycero-3-phosphoethanolamine (n-C14:0) + Water => sn-Glycero-3-phosphoethanolamine + proton + tetradecanoate (n-C14:0)  (cytosol)
   Genes: 0000000.0.peg.2053

128. Lysophospholipase L1 (2-acylglycerophosphoethanolamine, n-C14:1), EC 3.1.1.5
   1-Acyl-sn-glycero-3-phosphoethanolamine (n-C14:1) + Water => sn-Glycero-3-phosphoethanolamine + proton + tetradecenoate (n-C14:1)  (cytosol)
   Genes: 0000000.0.peg.2053

129. Lysophospholipase L1 (2-acylglycerophosphoethanolamine, n-C16:0), EC 3.1.1.5
   1-Acyl-sn-glycero-3-phosphoethanolamine (n-C16:0) + Water => sn-Glycero-3-phosphoethanolamine + proton + Hexadecanoate (n-C16:0)  (cytosol)
   Genes: 0000000.0.peg.2053

130. Lysophospholipase L1 (2-acylglycerophosphoethanolamine, n-C16:1), EC 3.1.1.5
   1-Acyl-sn-glycero-3-phosphoethanolamine (n-C16:1) + Water => sn-Glycero-3-phosphoethanolamine + proton + Hexadecenoate (n-C16:1)  (cytosol)
   Genes: 0000000.0.peg.2053

131. Lysophospholipase L1 (2-acylglycerophosphoethanolamine, n-C18:0), EC 3.1.1.5
   1-Acyl-sn-glycero-3-phosphoethanolamine (n-C18:0) + Water => sn-Glycero-3-phosphoethanolamine + proton + octadecanoate (n-C18:0)  (cytosol)
   Genes: 0000000.0.peg.2053

132. Lysophospholipase L1 (2-acylglycerophosphoethanolamine, n-C18:1), EC 3.1.1.5
   1-Acyl-sn-glycero-3-phosphoethanolamine (n-C18:1) + Water => sn-Glycero-3-phosphoethanolamine + proton + octadecenoate (n-C18:1)  (cytosol)
   Genes: 0000000.0.peg.2053

133. Lysophospholipase L1 (2-acylglycerophosphoglycerol, n-C12:0), EC 3.1.1.5
   1-Acyl-sn-glycero-3-phosphoglycerol (n-C12:0) + Water => laurate + Glycerophosphoglycerol + proton  (cytosol)
   Genes: 0000000.0.peg.2053

134. Glycerophosphodiester phosphodiesterase (Glycerophosphoglycerol), EC 3.1.4.46
   Glycerophosphoglycerol + Water => Glycerol 3-phosphate + Glycerol + proton  (cytosol)
   Genes: 0000000.0.peg.2334 or 0000000.0.peg.915

135. Lysophospholipase L1 (2-acylglycerophosphoglycerol, n-C14:0), EC 3.1.1.5
   1-Acyl-sn-glycero-3-phosphoglycerol (n-C14:0) + Water => Glycerophosphoglycerol + proton + tetradecanoate (n-C14:0)  (cytosol)
   Genes: 0000000.0.peg.2053

136. Lysophospholipase L1 (2-acylglycerophosphoglycerol, n-C14:1), EC 3.1.1.5
   1-Acyl-sn-glycero-3-phosphoglycerol (n-C14:1) + Water => Glycerophosphoglycerol + proton + tetradecenoate (n-C14:1)  (cytosol)
   Genes: 0000000.0.peg.2053

137. Lysophospholipase L1 (2-acylglycerophosphoglycerol, n-C16:0), EC 3.1.1.5
   1-Acyl-sn-glycero-3-phosphoglycerol (n-C16:0) + Water => Glycerophosphoglycerol + proton + Hexadecanoate (n-C16:0)  (cytosol)
   Genes: 0000000.0.peg.2053

138. Lysophospholipase L1 (2-acylglycerophosphoglycerol, n-C16:1), EC 3.1.1.5
   1-Acyl-sn-glycero-3-phosphoglycerol (n-C16:1) + Water => Glycerophosphoglycerol + proton + Hexadecenoate (n-C16:1)  (cytosol)
   Genes: 0000000.0.peg.2053

139. Lysophospholipase L1 (2-acylglycerophosphoglycerol, n-C18:0), EC 3.1.1.5
   1-Acyl-sn-glycero-3-phosphoglycerol (n-C18:0) + Water => Glycerophosphoglycerol + proton + octadecanoate (n-C18:0)  (cytosol)
   Genes: 0000000.0.peg.2053

140. Lysophospholipase L1 (2-acylglycerophosphoglycerol, n-C18:1), EC 3.1.1.5
   1-Acyl-sn-glycero-3-phosphoglycerol (n-C18:1) + Water => Glycerophosphoglycerol + proton + octadecenoate (n-C18:1)  (cytosol)
   Genes: 0000000.0.peg.2053

141. Lysophospholipase L2 (2-acylglycerophosphotidate, n-C12:0), EC 3.1.1.5
   2-dodecanoyl-sn-glycerol 3-phosphate + Water => laurate + Glycerol 3-phosphate + 2 proton  (cytosol)
   Genes: 0000000.0.peg.2053

142. Lysophospholipase L2 (2-acylglycerophosphotidate, n-C14:0), EC 3.1.1.5
   2-tetradecanoyl-sn-glycerol 3-phosphate + Water => Glycerol 3-phosphate + 2 proton + tetradecanoate (n-C14:0)  (cytosol)
   Genes: 0000000.0.peg.2053

143. Lysophospholipase L2 (2-acylglycerophosphotidate, n-C14:1), EC 3.1.1.5
   2-tetradec-7-enoyl-sn-glycerol 3-phosphate + Water => Glycerol 3-phosphate + 2 proton + tetradecenoate (n-C14:1)  (cytosol)
   Genes: 0000000.0.peg.2053

144. Lysophospholipase L2 (2-acylglycerophosphotidate, n-C16:0), EC 3.1.1.5
   2-hexadecanoyl-sn-glycerol 3-phosphate + Water => Glycerol 3-phosphate + 2 proton + Hexadecanoate (n-C16:0)  (cytosol)
   Genes: 0000000.0.peg.2053

145. Lysophospholipase L2 (2-acylglycerophosphotidate, n-C16:1), EC 3.1.1.5
   2-hexadec-9-enoyl-sn-glycerol 3-phosphate + Water => Glycerol 3-phosphate + 2 proton + Hexadecenoate (n-C16:1)  (cytosol)
   Genes: 0000000.0.peg.2053

146. Lysophospholipase L2 (2-acylglycerophosphotidate, n-C18:0), EC 3.1.1.5
   2-octadecanoyl-sn-glycerol 3-phosphate + Water => Glycerol 3-phosphate + 2 proton + octadecanoate (n-C18:0)  (cytosol)
   Genes: 0000000.0.peg.2053

147. Lysophospholipase L2 (2-acylglycerophosphotidate, n-C18:1), EC 3.1.1.5
   2-octadec-11-enoyl-sn-glycerol 3-phosphate + Water => Glycerol 3-phosphate + 2 proton + octadecenoate (n-C18:1)  (cytosol)
   Genes: 0000000.0.peg.2053

148. Lysophospholipase L2 (2-acylglycerophosphoethanolamine, n-C12:0), EC 3.1.1.5
   2-Acyl-sn-glycero-3-phosphoethanolamine (n-C12:0) + Water => laurate + sn-Glycero-3-phosphoethanolamine + proton  (cytosol)
   Genes: 0000000.0.peg.2053

149. Lysophospholipase L2 (2-acylglycerophosphoethanolamine, n-C14:0), EC 3.1.1.5
   2-Acyl-sn-glycero-3-phosphoethanolamine (n-C14:0) + Water => sn-Glycero-3-phosphoethanolamine + proton + tetradecanoate (n-C14:0)  (cytosol)
   Genes: 0000000.0.peg.2053

150. Lysophospholipase L2 (2-acylglycerophosphoethanolamine, n-C14:1), EC 3.1.1.5
   2-Acyl-sn-glycero-3-phosphoethanolamine (n-C14:1) + Water => sn-Glycero-3-phosphoethanolamine + proton + tetradecenoate (n-C14:1)  (cytosol)
   Genes: 0000000.0.peg.2053

151. Lysophospholipase L2 (2-acylglycerophosphoethanolamine, n-C16:0), EC 3.1.1.5
   2-Acyl-sn-glycero-3-phosphoethanolamine (n-C16:0) + Water => sn-Glycero-3-phosphoethanolamine + proton + Hexadecanoate (n-C16:0)  (cytosol)
   Genes: 0000000.0.peg.2053

152. Lysophospholipase L2 (2-acylglycerophosphoethanolamine, n-C16:1), EC 3.1.1.5
   2-Acyl-sn-glycero-3-phosphoethanolamine (n-C16:1) + Water => sn-Glycero-3-phosphoethanolamine + proton + Hexadecenoate (n-C16:1)  (cytosol)
   Genes: 0000000.0.peg.2053

153. Lysophospholipase L2 (2-acylglycerophosphoethanolamine, n-C18:0), EC 3.1.1.5
   2-Acyl-sn-glycero-3-phosphoethanolamine (n-C18:0) + Water => sn-Glycero-3-phosphoethanolamine + proton + octadecanoate (n-C18:0)  (cytosol)
   Genes: 0000000.0.peg.2053

154. Lysophospholipase L2 (2-acylglycerophosphoethanolamine, n-C18:1), EC 3.1.1.5
   2-Acyl-sn-glycero-3-phosphoethanolamine (n-C18:1) + Water => sn-Glycero-3-phosphoethanolamine + proton + octadecenoate (n-C18:1)  (cytosol)
   Genes: 0000000.0.peg.2053

155. Lysophospholipase L2 (2-acylglycerophosphoglycerol, n-C12:0), EC 3.1.1.5
   2-Acyl-sn-glycero-3-phosphoglycerol (n-C12:0) + Water => laurate + Glycerophosphoglycerol + proton  (cytosol)
   Genes: 0000000.0.peg.2053

156. Lysophospholipase L2 (2-acylglycerophosphoglycerol, n-C14:0), EC 3.1.1.5
   2-Acyl-sn-glycero-3-phosphoglycerol (n-C14:0) + Water => Glycerophosphoglycerol + proton + tetradecanoate (n-C14:0)  (cytosol)
   Genes: 0000000.0.peg.2053

157. Lysophospholipase L2 (2-acylglycerophosphoglycerol, n-C14:1), EC 3.1.1.5
   2-Acyl-sn-glycero-3-phosphoglycerol (n-C14:1) + Water => Glycerophosphoglycerol + proton + tetradecenoate (n-C14:1)  (cytosol)
   Genes: 0000000.0.peg.2053

158. Lysophospholipase L2 (2-acylglycerophosphoglycerol, n-C16:0), EC 3.1.1.5
   2-Acyl-sn-glycero-3-phosphoglycerol (n-C16:0) + Water => Glycerophosphoglycerol + proton + Hexadecanoate (n-C16:0)  (cytosol)
   Genes: 0000000.0.peg.2053

159. Lysophospholipase L2 (2-acylglycerophosphoglycerol, n-C16:1), EC 3.1.1.5
   2-Acyl-sn-glycero-3-phosphoglycerol (n-C16:1) + Water => Glycerophosphoglycerol + proton + Hexadecenoate (n-C16:1)  (cytosol)
   Genes: 0000000.0.peg.2053

160. Lysophospholipase L2 (2-acylglycerophosphoglycerol, n-C18:0), EC 3.1.1.5
   2-Acyl-sn-glycero-3-phosphoglycerol (n-C18:0) + Water => Glycerophosphoglycerol + proton + octadecanoate (n-C18:0)  (cytosol)
   Genes: 0000000.0.peg.2053

161. Lysophospholipase L2 (2-acylglycerophosphoglycerol, n-C18:1), EC 3.1.1.5
   2-Acyl-sn-glycero-3-phosphoglycerol (n-C18:1) + Water => Glycerophosphoglycerol + proton + octadecenoate (n-C18:1)  (cytosol)
   Genes: 0000000.0.peg.2053

Subsystem: Glycerophospholipid metabolism